META-1 (Salb-GEM): inosine-5'-phosphate biosynthesis III
Organism: Streptomyces albus J1074
3 reactions and 3 genes.

reaction | equation | compartment | EC | gene rule | PMID
IMPCYCLOHYDROLASE-RXN: inosine monophosphate cyclohydrolase;IMP cyclohydrolase | IMP + H2O <-> 5-formamido-1-(5-phospho-D-ribosyl)-imidazole-4-carboxamide | system | 3.5.4.10 | AGI90205.1 | -
SAICARSYN-RXN: phosphoribosylaminoimidazole-succinocarboxamide synthase;phosphoribosylamidoimidazole-succinocarboxamide synthetase | ATP + L-aspartate + 5-amino-1-(5-phospho-D-ribosyl)imidazole-4-carboxylate -> ADP + 5'-phosphoribosyl-4-(N-succinocarboxamide)-5-aminoimidazole + H+ + phosphate | system | 6.3.2.6 | AGI89206.1 | -
AICARSYN-RXN: adenylosuccinate lyase;SAICAR lyase;5'-phosphoribosyl-4-(N-succinocarboxamide)-5-aminoimidazole lyase | 5'-phosphoribosyl-4-(N-succinocarboxamide)-5-aminoimidazole <-> 5-amino-1-(5-phospho-D-ribosyl)imidazole-4-carboxamide + fumarate | system | 4.3.2.2 | AGI91856.1 | -